Pathway: Carbon metabolism - Candidatus Woesebacteria bacterium GW2011_GWF1_31_35
KEGG pathway wba01200
Organism: Candidatus Woesebacteria bacterium GW2011_GWF1_31_35 (Prokaryotes > Bacteria > Bacteria incertae sedis > Bacteria candidate phyla)
The steps and any description are KEGG's general ones. This genome's genes are matched to them by orthology.
Only part of this genome's gene assignments is listed here.
Class: Pathway map

[Reactions]
  Pyruvate => Phosphoenolpyruvate. ATP + Pyruvate + H2O <=> AMP + Phosphoenolpyruvate + Orthophosphate (R00199, EC 2.7.9.2). Catalysed by pyruvate, water dikinase: ppsA (UR17_C0001G0800).
  D-Glyceraldehyde 3-phosphate <=> Glycerone phosphate (R01015, EC 5.3.1.1). Catalysed by triosephosphate isomerase (TIM): UR17_C0001G0349.
  D-Fructose 1,6-bisphosphate => D-Fructose 6-phosphate. D-Fructose 1,6-bisphosphate + H2O <=> D-Fructose 6-phosphate + Orthophosphate (R00762, EC 3.1.3.11). Catalysed by fructose-1,6-bisphosphatase II: glpX (UR17_C0001G0855).
  alpha-D-Glucose 6-phosphate <=> D-Fructose 6-phosphate (R13199, EC 5.3.1.9). Catalysed by glucose/mannose-6-phosphate isomerase: UR17_C0001G0801.
  3-Phospho-D-glycerate <=> 2-Phospho-D-glycerate. 2-Phospho-D-glycerate <=> 3-Phospho-D-glycerate (R01518, EC 5.4.2.12). Catalysed by 2,3-bisphosphoglycerate-independent phosphoglycerate mutase: UR17_C0001G0798.
  Glycine => L-Serine. 5,10-Methylenetetrahydrofolate + Glycine + H2O <=> Tetrahydrofolate + L-Serine (R00945, EC 2.1.2.1). Catalysed by glycine hydroxymethyltransferase: UR17_C0001G0580.
  O-Phospho-L-serine => L-Serine. O-Phospho-L-serine + H2O <=> L-Serine + Orthophosphate (R00582, EC 3.1.3.3). Catalysed by phosphoserine phosphatase: UR17_C0001G0122.
  alpha-D-Glucose 6-phosphate <=> beta-D-Fructose 6-phosphate (R02740, EC 5.3.1.9). Catalysed by glucose/mannose-6-phosphate isomerase: UR17_C0001G0801.
